Transport [erm, gm] in Saccharomyces cerevisiae S288C
Subsystem of Model Exported from COBRA Toolbox (hongzhonglu/yeast_GEM_multi_omics_analysis), a genome-scale metabolic model of Saccharomyces cerevisiae S288C. It holds 32 reactions and 2 genes.

reaction | equation | compartment | EC | gene rule | PMID
diglyceride (1-16:0, 2-16:1) transport, ER membrane-Golgi membrane | diglyceride (1-16:0, 2-16:1) (s_2967) ⇌ diglyceride (1-16:0, 2-16:1) (s_2996) | cytoplasm | - | - | -
diglyceride (1-16:1, 2-16:1) transport, ER membrane-Golgi membrane | diglyceride (1-16:1, 2-16:1) (s_2969) ⇌ diglyceride (1-16:1, 2-16:1) (s_3000) | cytoplasm | - | - | -
diglyceride (1-18:0, 2-16:1) transport, ER membrane-Golgi membrane | diglyceride (1-18:0, 2-16:1) (s_2971) ⇌ diglyceride (1-18:0, 2-16:1) (s_3004) | cytoplasm | - | - | -
diglyceride (1-18:1, 2-16:1) transport, ER membrane-Golgi membrane | diglyceride (1-18:1, 2-16:1) (s_2973) ⇌ diglyceride (1-18:1, 2-16:1) (s_3008) | cytoplasm | - | - | -
diglyceride (1-16:0, 2-18:1) transport, ER membrane-Golgi membrane | diglyceride (1-16:0, 2-18:1) (s_2968) ⇌ diglyceride (1-16:0, 2-18:1) (s_2998) | cytoplasm | - | - | -
diglyceride (1-16:1, 2-18:1) transport, ER membrane-Golgi membrane | diglyceride (1-16:1, 2-18:1) (s_2970) ⇌ diglyceride (1-16:1, 2-18:1) (s_3002) | cytoplasm | - | - | -
diglyceride (1-18:0, 2-18:1) transport, ER membrane-Golgi membrane | diglyceride (1-18:0, 2-18:1) (s_2972) ⇌ diglyceride (1-18:0, 2-18:1) (s_3006) | cytoplasm | - | - | -
diglyceride (1-18:1, 2-18:1) transport, ER membrane-Golgi membrane | diglyceride (1-18:1, 2-18:1) (s_2974) ⇌ diglyceride (1-18:1, 2-18:1) (s_3010) | cytoplasm | - | - | -
phosphatidate (1-16:0, 2-16:1) transport, ER membrane-Golgi membrane | phosphatidate (1-16:0, 2-16:1) (s_2954) ⇌ phosphatidate (1-16:0, 2-16:1) (s_2993) | cytoplasm | - | - | -
phosphatidate (1-16:1, 2-16:1) transport, ER membrane-Golgi membrane | phosphatidate (1-16:1, 2-16:1) (s_2956) ⇌ phosphatidate (1-16:1, 2-16:1) (s_2999) | cytoplasm | - | - | -
phosphatidate (1-18:0, 2-16:1) transport, ER membrane-Golgi membrane | phosphatidate (1-18:0, 2-16:1) (s_2958) ⇌ phosphatidate (1-18:0, 2-16:1) (s_3003) | cytoplasm | - | - | -
phosphatidate (1-18:1, 2-16:1) transport, ER membrane-Golgi membrane | phosphatidate (1-18:1, 2-16:1) (s_2960) ⇌ phosphatidate (1-18:1, 2-16:1) (s_3007) | cytoplasm | - | - | -
phosphatidate (1-16:0, 2-18:1) transport, ER membrane-Golgi membrane | phosphatidate (1-16:0, 2-18:1) (s_2955) ⇌ phosphatidate (1-16:0, 2-18:1) (s_2997) | cytoplasm | - | - | -
phosphatidate (1-16:1, 2-18:1) transport, ER membrane-Golgi membrane | phosphatidate (1-16:1, 2-18:1) (s_2957) ⇌ phosphatidate (1-16:1, 2-18:1) (s_3001) | cytoplasm | - | - | -
phosphatidate (1-18:0, 2-18:1) transport, ER membrane-Golgi membrane | phosphatidate (1-18:0, 2-18:1) (s_2959) ⇌ phosphatidate (1-18:0, 2-18:1) (s_3005) | cytoplasm | - | - | -
phosphatidate (1-18:1, 2-18:1) transport, ER membrane-Golgi membrane | phosphatidate (1-18:1, 2-18:1) (s_2961) ⇌ phosphatidate (1-18:1, 2-18:1) (s_3009) | cytoplasm | - | - | -
1-phosphatidyl-1D-myo-inositol (1-16:0, 2-16:1) transport, ER membrane-Golgi membrane | 1-phosphatidyl-1D-myo-inositol (1-16:0, 2-16:1) (s_3118) ⇌ 1-phosphatidyl-1D-myo-inositol (1-16:0, 2-16:1) (s_3358) | cytoplasm | - | - | -
1-phosphatidyl-1D-myo-inositol (1-16:1, 2-16:1) transport, ER membrane-Golgi membrane | 1-phosphatidyl-1D-myo-inositol (1-16:1, 2-16:1) (s_3119) ⇌ 1-phosphatidyl-1D-myo-inositol (1-16:1, 2-16:1) (s_3362) | cytoplasm | - | - | -
1-phosphatidyl-1D-myo-inositol (1-18:0, 2-16:1) transport, ER membrane-Golgi membrane | 1-phosphatidyl-1D-myo-inositol (1-18:0, 2-16:1) (s_3120) ⇌ 1-phosphatidyl-1D-myo-inositol (1-18:0, 2-16:1) (s_3364) | cytoplasm | - | - | -
1-phosphatidyl-1D-myo-inositol (1-18:1, 2-16:1) transport, ER membrane-Golgi membrane | 1-phosphatidyl-1D-myo-inositol (1-18:1, 2-16:1) (s_3121) ⇌ 1-phosphatidyl-1D-myo-inositol (1-18:1, 2-16:1) (s_3366) | cytoplasm | - | - | -
1-phosphatidyl-1D-myo-inositol (1-16:0, 2-18:1) transport, ER membrane-Golgi membrane | 1-phosphatidyl-1D-myo-inositol (1-16:0, 2-18:1) (s_3122) ⇌ 1-phosphatidyl-1D-myo-inositol (1-16:0, 2-18:1) (s_3368) | cytoplasm | - | - | -
1-phosphatidyl-1D-myo-inositol (1-16:1, 2-18:1) transport, ER membrane-Golgi membrane | 1-phosphatidyl-1D-myo-inositol (1-16:1, 2-18:1) (s_3123) ⇌ 1-phosphatidyl-1D-myo-inositol (1-16:1, 2-18:1) (s_3370) | cytoplasm | - | - | -
1-phosphatidyl-1D-myo-inositol (1-18:0, 2-18:1) transport, ER membrane-Golgi membrane | 1-phosphatidyl-1D-myo-inositol (1-18:0, 2-18:1) (s_3124) ⇌ 1-phosphatidyl-1D-myo-inositol (1-18:0, 2-18:1) (s_3372) | cytoplasm | - | - | -
1-phosphatidyl-1D-myo-inositol (1-18:1, 2-18:1) transport, ER membrane-Golgi membrane | 1-phosphatidyl-1D-myo-inositol (1-18:1, 2-18:1) (s_3125) ⇌ 1-phosphatidyl-1D-myo-inositol (1-18:1, 2-18:1) (s_3374) | cytoplasm | - | - | -
phosphatidyl-L-serine (1-16:0, 2-16:1) transport, ER membrane-Golgi membrane | phosphatidyl-L-serine (1-16:0, 2-16:1) (s_3109) ⇌ phosphatidyl-L-serine (1-16:0, 2-16:1) (s_3145) | cytoplasm | - | NEO1 [YIL048W] or DNF3 [YMR162C] | -
phosphatidyl-L-serine (1-16:1, 2-16:1) transport, ER membrane-Golgi membrane | phosphatidyl-L-serine (1-16:1, 2-16:1) (s_3110) ⇌ phosphatidyl-L-serine (1-16:1, 2-16:1) (s_3149) | cytoplasm | - | NEO1 [YIL048W] or DNF3 [YMR162C] | -
phosphatidyl-L-serine (1-18:0, 2-16:1) transport, ER membrane-Golgi membrane | phosphatidyl-L-serine (1-18:0, 2-16:1) (s_3111) ⇌ phosphatidyl-L-serine (1-18:0, 2-16:1) (s_3151) | cytoplasm | - | NEO1 [YIL048W] or DNF3 [YMR162C] | -
phosphatidyl-L-serine (1-18:1, 2-16:1) transport, ER membrane-Golgi membrane | phosphatidyl-L-serine (1-18:1, 2-16:1) (s_3112) ⇌ phosphatidyl-L-serine (1-18:1, 2-16:1) (s_3153) | cytoplasm | - | NEO1 [YIL048W] or DNF3 [YMR162C] | -
phosphatidyl-L-serine (1-16:0, 2-18:1) transport, ER membrane-Golgi membrane | phosphatidyl-L-serine (1-16:0, 2-18:1) (s_3113) ⇌ phosphatidyl-L-serine (1-16:0, 2-18:1) (s_3155) | cytoplasm | - | NEO1 [YIL048W] or DNF3 [YMR162C] | -
phosphatidyl-L-serine (1-16:1, 2-18:1) transport, ER membrane-Golgi membrane | phosphatidyl-L-serine (1-16:1, 2-18:1) (s_3114) ⇌ phosphatidyl-L-serine (1-16:1, 2-18:1) (s_3157) | cytoplasm | - | NEO1 [YIL048W] or DNF3 [YMR162C] | -
phosphatidyl-L-serine (1-18:0, 2-18:1) transport, ER membrane-Golgi membrane | phosphatidyl-L-serine (1-18:0, 2-18:1) (s_3115) ⇌ phosphatidyl-L-serine (1-18:0, 2-18:1) (s_3159) | cytoplasm | - | NEO1 [YIL048W] or DNF3 [YMR162C] | -
phosphatidyl-L-serine (1-18:1, 2-18:1) transport, ER membrane-Golgi membrane | phosphatidyl-L-serine (1-18:1, 2-18:1) (s_3116) ⇌ phosphatidyl-L-serine (1-18:1, 2-18:1) (s_3161) | cytoplasm | - | NEO1 [YIL048W] or DNF3 [YMR162C] | -